Microbial metabolism in diverse environments - Saccharibacillus brassicae (part 1 of 2)
KEGG pathway saca01120
Organism: Saccharibacillus brassicae (Prokaryotes > Bacteria > Bacilli > Saccharibacillus)
Projected from a reference pathway through KEGG orthologs, so not all of it need apply to this organism.
Class: Pathway map

Pentose phosphate pathway, oxidative phase, glucose-6P => ribulose-5P (module M00006, complete in this genome)
Step 1: beta-D-Glucose 6-phosphate <=> D-Glucono-1,5-lactone 6-phosphate. beta-D-Glucose 6-phosphate + NADP+ <=> D-Glucono-1,5-lactone 6-phosphate + NADPH + H+ (R02736, EC 1.1.1.363, 1.1.1.49). Catalysed by glucose-6-phosphate 1-dehydrogenase: FFV09_06745. Alternatively: beta-D-Glucose 6-phosphate + NAD+ <=> D-Glucono-1,5-lactone 6-phosphate + NADH + H+ (R10907, EC 1.1.1.363). Catalysed by glucose-6-phosphate 1-dehydrogenase: FFV09_06745.
Step 2: D-Glucono-1,5-lactone 6-phosphate <=> 6-Phospho-D-gluconate. D-Glucono-1,5-lactone 6-phosphate + H2O <=> 6-Phospho-D-gluconate (R02035, EC 3.1.1.31). Catalysed by 6-phosphogluconolactonase: FFV09_13435, FFV09_19095.
Step 3: 6-Phospho-D-gluconate <=> D-Ribulose 5-phosphate. 6-Phospho-D-gluconate + NADP+ <=> D-Ribulose 5-phosphate + CO2 + NADPH + H+ (R01528, EC 1.1.1.44). Catalysed by 6-phosphogluconate dehydrogenase: gndA (FFV09_02120), gnd (FFV09_15500). Alternatively: 6-Phospho-D-gluconate + NAD+ <=> D-Ribulose 5-phosphate + CO2 + NADH + H+ (R10221, EC 1.1.1.343). Catalysed by 6-phosphogluconate dehydrogenase: gndA, gnd.

Galacturonate degradation, bacteria, galacturonate => pyruvate + glyceraldehyde-3P (module M00631, complete in this genome)
Step 1: D-Galacturonate <=> D-Tagaturonate (R01983, EC 5.3.1.12). Catalysed by glucuronate isomerase: uxaC (FFV09_23285).
Step 2: D-Tagaturonate <=> D-Altronate. D-Altronate + NAD+ <=> D-Tagaturonate + NADH + H+ (R02555, EC 1.1.1.58). Catalysed by tagaturonate reductase: FFV09_23275.
Step 3: D-Altronate <=> 2-Dehydro-3-deoxy-D-gluconate. D-Altronate <=> 2-Dehydro-3-deoxy-D-gluconate + H2O (R01540, EC 4.2.1.7). Catalysed by altronate hydrolase: FFV09_23280.
Step 4: 2-Dehydro-3-deoxy-D-gluconate <=> 2-Dehydro-3-deoxy-6-phospho-D-gluconate. ATP + 2-Dehydro-3-deoxy-D-gluconate <=> ADP + 2-Dehydro-3-deoxy-6-phospho-D-gluconate (R01541, EC 2.7.1.45). Catalysed by 2-dehydro-3-deoxygluconokinase: FFV09_11000.
Step 5: 2-Dehydro-3-deoxy-6-phospho-D-gluconate <=> Pyruvate + D-Glyceraldehyde 3-phosphate. 2-Dehydro-3-deoxy-6-phospho-D-gluconate <=> D-Glyceraldehyde 3-phosphate + Pyruvate (R05605, EC 4.1.2.14). Catalysed by 2-dehydro-3-deoxyphosphogluconate aldolase / (4S)-4-hydroxy-2-oxoglutarate aldolase: eda (FFV09_03590).

Formaldehyde assimilation, ribulose monophosphate pathway (module M00345, complete in this genome)
Step 1: D-Ribulose 5-phosphate + Formaldehyde <=> D-arabino-Hex-3-ulose 6-phosphate (R05338, EC 4.1.2.43). Catalysed by 3-hexulose-6-phosphate synthase: hxlA (FFV09_02170).
Step 2: D-arabino-Hex-3-ulose 6-phosphate <=> D-Fructose 6-phosphate (R05339, EC 5.3.1.27). Catalysed by 6-phospho-3-hexuloisomerase: hxlB (FFV09_02175).
Step 3: D-Fructose 6-phosphate <=> D-Fructose 1,6-bisphosphate. ATP + D-Fructose 6-phosphate <=> ADP + D-Fructose 1,6-bisphosphate (R00756, EC 2.7.1.11). Catalysed by 6-phosphofructokinase 1: pfkA (FFV09_18575).
Step 4: D-Fructose 1,6-bisphosphate <=> D-Glyceraldehyde 3-phosphate. D-Fructose 1,6-bisphosphate <=> Glycerone phosphate + D-Glyceraldehyde 3-phosphate (R01068, EC 4.1.2.13). Catalysed by fructose-bisphosphate aldolase, class I: FFV09_14745; fructose-bisphosphate aldolase, class II: fba (FFV09_11125).

Assimilatory sulfate reduction, sulfate => H2S (module M00176, complete in this genome)
Step 1: Sulfate <=> Adenylyl sulfate. ATP + Sulfate <=> Diphosphate + Adenylyl sulfate (R00529, EC 2.7.7.4). Catalysed by sulfate adenylyltransferase: sat (FFV09_07525).
Step 2: Adenylyl sulfate <=> 3'-Phosphoadenylyl sulfate. ATP + Adenylyl sulfate <=> ADP + 3'-Phosphoadenylyl sulfate (R00509, EC 2.7.1.25). Catalysed by adenylylsulfate kinase: cysC (FFV09_01125).
Step 3: 3'-Phosphoadenylyl sulfate <=> Sulfite. Thioredoxin + 3'-Phosphoadenylyl sulfate <=> Thioredoxin disulfide + Sulfite + Adenosine 3',5'-bisphosphate (R02021, EC 1.8.4.8). Catalysed by phosphoadenosine phosphosulfate reductase: FFV09_07530.
Step 4: Sulfite <=> Hydrogen sulfide. Hydrogen sulfide + 3 NADP+ + 3 H2O <=> Sulfite + 3 NADPH + 3 H+ (R00858, EC 1.8.1.2). Catalysed by sulfite reductase (NADPH) flavoprotein alpha-component: FFV09_21100; sulfite reductase (NADPH) hemoprotein beta-component: cysI (FFV09_21105).

Assimilatory nitrate reduction, nitrate => ammonia (module M00531, complete in this genome)
Step 1: Nitrate <=> Nitrite. Nitrite + Acceptor + H2O <=> Nitrate + Reduced acceptor (R00798, EC 1.7.99.-). Catalysed by nitrate reductase / nitrite oxidoreductase, alpha subunit: FFV09_21985; nitrate reductase / nitrite oxidoreductase, beta subunit: narH (FFV09_21980); assimilatory nitrate reductase catalytic subunit: FFV09_19135; nitrate reductase gamma subunit: narI (FFV09_21970).
Step 2: Nitrite <=> Ammonia. Ammonia + 3 NAD+ + 2 H2O <=> Nitrite + 3 NADH + 3 H+ (R00787, EC 1.7.1.4). Catalysed by nitrite reductase [NAD(P)H] small subunit: nirD (FFV09_12095), nirD (FFV09_18230); nitrite reductase [NAD(P)H] large subunit: FFV09_12090, FFV09_18235, FFV09_19130. Alternatively: Ammonia + 3 NADP+ + 2 H2O <=> Nitrite + 3 NADPH + 3 H+ (R00789, EC 1.7.1.4). Catalysed by nitrite reductase [NAD(P)H] small subunit: nirD; nitrite reductase [NAD(P)H] large subunit: FFV09_12090, FFV09_18235, FFV09_19130.

Phosphate acetyltransferase-acetate kinase pathway, acetyl-CoA => acetate (module M00579, complete in this genome)
Step 1: Acetyl-CoA <=> Acetyl phosphate. Acetyl-CoA + Orthophosphate <=> CoA + Acetyl phosphate (R00230, EC 2.3.1.8). Catalysed by putative phosphotransacetylase: FFV09_19925.
Step 2: Acetyl phosphate <=> Acetate. ATP + Acetate <=> ADP + Acetyl phosphate (R00315, EC 2.7.2.1). Catalysed by acetate kinase: FFV09_00550.

CAM (Crassulacean acid metabolism), dark (module M00168, complete in this genome)
Step 1: Phosphoenolpyruvate + CO2 <=> Oxaloacetate. Orthophosphate + Oxaloacetate <=> H2O + Phosphoenolpyruvate + CO2 (R00345, EC 4.1.1.31). Catalysed by phosphoenolpyruvate carboxylase: FFV09_07420.
Step 2: Oxaloacetate <=> (S)-Malate. (S)-Malate + NAD+ <=> Oxaloacetate + NADH + H+ (R00342, EC 1.1.1.37). Catalysed by malate dehydrogenase: mdh (FFV09_18010).

Pentose phosphate pathway (Pentose phosphate cycle) (module M00004, partly present)
Step 1: beta-D-Glucose 6-phosphate <=> D-Glucono-1,5-lactone 6-phosphate. Reaction R02736 (FFV09_06745), as in step 1 of module M00006. Alternatively: Reaction R10907 (FFV09_06745), as in step 1 of module M00006.
Step 2: D-Glucono-1,5-lactone 6-phosphate <=> 6-Phospho-D-gluconate. Reaction R02035 (FFV09_13435, FFV09_19095), as in step 2 of module M00006.
Step 3: 6-Phospho-D-gluconate <=> D-Ribulose 5-phosphate. Reaction R01528 (gndA, gnd), as in step 3 of module M00006. Alternatively: Reaction R10221 (gndA, gnd), as in step 3 of module M00006.
Step 4: D-Ribulose 5-phosphate <=> D-Xylulose 5-phosphate (R01529, EC 5.1.3.1). Catalysed by ribulose-phosphate 3-epimerase: FFV09_01905.
Step 5: From the product of step 3: D-Ribulose 5-phosphate <=> D-Ribose 5-phosphate. D-Ribose 5-phosphate <=> D-Ribulose 5-phosphate (R01056, EC 5.3.1.6). Catalysed by ribose 5-phosphate isomerase A: rpiA (FFV09_19245).
Step 6: D-Ribose 5-phosphate + D-Xylulose 5-phosphate <=> Sedoheptulose 7-phosphate + D-Glyceraldehyde 3-phosphate. Sedoheptulose 7-phosphate + D-Glyceraldehyde 3-phosphate <=> D-Ribose 5-phosphate + D-Xylulose 5-phosphate (R01641, EC 2.2.1.1). Catalysed by transketolase: tkt (FFV09_17175).
Step 7: Sedoheptulose 7-phosphate + D-Glyceraldehyde 3-phosphate <=> D-Erythrose 4-phosphate + D-Fructose 6-phosphate. Reaction R08575. No gene is listed for this step.
Step 8: D-Erythrose 4-phosphate + D-Xylulose 5-phosphate <=> D-Fructose 6-phosphate + D-Glyceraldehyde 3-phosphate. D-Fructose 6-phosphate + D-Glyceraldehyde 3-phosphate <=> D-Erythrose 4-phosphate + D-Xylulose 5-phosphate (R01067, EC 2.2.1.1). Catalysed by transketolase: tkt.
Step 9: D-Fructose 6-phosphate <=> alpha-D-Glucose 6-phosphate. alpha-D-Glucose 6-phosphate <=> D-Fructose 6-phosphate (R13199, EC 5.3.1.9). Catalysed by glucose-6-phosphate isomerase: FFV09_17180.
Step 10: alpha-D-Glucose 6-phosphate <=> beta-D-Glucose 6-phosphate (R02739, EC 5.3.1.9). Catalysed by glucose-6-phosphate isomerase: FFV09_17180.

Reductive pentose phosphate cycle (Calvin cycle) (module M00165, partly present)
Step 1: CO2 + D-Ribulose 1,5-bisphosphate <=> 3-Phospho-D-glycerate. Reaction R00024. No gene is listed for this step.
Step 2: 3-Phospho-D-glycerate <=> 3-Phospho-D-glyceroyl phosphate. ATP + 3-Phospho-D-glycerate <=> ADP + 3-Phospho-D-glyceroyl phosphate (R01512, EC 2.7.2.3). Catalysed by phosphoglycerate kinase: FFV09_11415.
Step 3: 3-Phospho-D-glyceroyl phosphate <=> D-Glyceraldehyde 3-phosphate. D-Glyceraldehyde 3-phosphate + Orthophosphate + NAD+ <=> 3-Phospho-D-glyceroyl phosphate + NADH + H+ (R01061, EC 1.2.1.12). Catalysed by glyceraldehyde 3-phosphate dehydrogenase (phosphorylating): gap (FFV09_11410).
Step 4: D-Glyceraldehyde 3-phosphate <=> Glycerone phosphate (R01015, EC 5.3.1.1). Catalysed by triosephosphate isomerase (TIM): FFV09_11420.
Step 5: D-Glyceraldehyde 3-phosphate + Glycerone phosphate <=> D-Fructose 1,6-bisphosphate. Reaction R01068 (FFV09_14745, fba), as in step 4 of module M00345.
Step 6: D-Fructose 1,6-bisphosphate <=> D-Fructose 6-phosphate. D-Fructose 1,6-bisphosphate + H2O <=> D-Fructose 6-phosphate + Orthophosphate (R00762, EC 3.1.3.11). Catalysed by fructose-1,6-bisphosphatase II: glpX (FFV09_14555).
Step 7: D-Fructose 6-phosphate + D-Glyceraldehyde 3-phosphate <=> D-Erythrose 4-phosphate + D-Xylulose 5-phosphate. Reaction R01067 (tkt), as in step 8 of module M00004.
Step 8: D-Erythrose 4-phosphate + Glycerone phosphate <=> Sedoheptulose 1,7-bisphosphate. Sedoheptulose 1,7-bisphosphate <=> Glycerone phosphate + D-Erythrose 4-phosphate (R01829, EC 4.1.2.13). Catalysed by fructose-bisphosphate aldolase, class I: FFV09_14745; fructose-bisphosphate aldolase, class II: fba.
Step 9: From the product of step 7: D-Erythrose 4-phosphate + D-Fructose 6-phosphate <=> Sedoheptulose 7-phosphate + D-Glyceraldehyde 3-phosphate. Reaction R08575. No gene is listed for this step.
Step 10: From the product of step 8: Sedoheptulose 1,7-bisphosphate <=> Sedoheptulose 7-phosphate. Reaction R01845. No gene is listed for this step.
Step 11: Sedoheptulose 7-phosphate + D-Glyceraldehyde 3-phosphate <=> D-Ribose 5-phosphate + D-Xylulose 5-phosphate. Reaction R01641 (tkt), as in step 6 of module M00004.
Step 12: D-Ribose 5-phosphate <=> D-Ribulose 5-phosphate. Reaction R01056 (rpiA), as in step 5 of module M00004.
Step 13: From the product of step 11: D-Xylulose 5-phosphate <=> D-Ribulose 5-phosphate. Reaction R01529 (FFV09_01905), as in step 4 of module M00004.
Step 14: D-Ribulose 5-phosphate <=> D-Ribulose 1,5-bisphosphate. Reaction R01523. No gene is listed for this step.

Reductive citrate cycle (Arnon-Buchanan cycle) (module M00173, partly present)
Step 1: Acetyl-CoA <=> Pyruvate. Reaction R01196 or R10866. No gene is listed for this step.
Step 2: Pyruvate <=> Phosphoenolpyruvate. Reaction R00199 or R00206. No gene is listed for this step.
Step 3: Phosphoenolpyruvate <=> Oxaloacetate. Reaction R00345 (FFV09_07420), as in step 1 of module M00168.
Step 4: Oxaloacetate <=> (S)-Malate. Reaction R00342 (mdh), as in step 2 of module M00168.
Step 5: (S)-Malate <=> Fumarate. (S)-Malate <=> Fumarate + H2O (R01082, EC 4.2.1.2). Catalysed by fumarate hydratase, class II: fumC (FFV09_19230).
Step 6: Fumarate <=> Succinate. Quinone + Succinate <=> Hydroquinone + Fumarate (R02164, EC 1.3.5.1). Catalysed by succinate dehydrogenase flavoprotein subunit: sdhA (FFV09_06355); succinate dehydrogenase iron-sulfur subunit: sdhB (FFV09_06350); succinate dehydrogenase cytochrome b subunit: FFV09_06360.
Step 7: Succinate <=> Succinyl-CoA. ATP + Succinate + CoA <=> ADP + Orthophosphate + Succinyl-CoA (R00405, EC 6.2.1.5). Catalysed by succinyl-CoA synthetase alpha subunit: sucD (FFV09_19500); succinyl-CoA synthetase beta subunit: sucC (FFV09_19495).
Step 8: Succinyl-CoA <=> 2-Oxoglutarate. Reaction R01197. No gene is listed for this step.
Step 9: 2-Oxoglutarate <=> Isocitrate. Isocitrate + NADP+ <=> 2-Oxoglutarate + CO2 + NADPH + H+ (R00267, EC 1.1.1.42). Catalysed by isocitrate dehydrogenase: FFV09_18005.
Step 10: Isocitrate <=> cis-Aconitate. Isocitrate <=> cis-Aconitate + H2O (R01900, EC 4.2.1.3). Catalysed by aconitate hydratase A / 2-methylisocitrate dehydratase: acnA (FFV09_14010).
Step 11: cis-Aconitate <=> Citrate. Citrate <=> cis-Aconitate + H2O (R01325, EC 4.2.1.3). Catalysed by aconitate hydratase A / 2-methylisocitrate dehydratase: acnA.
Step 12: Citrate <=> (3S)-Citryl-CoA. Reaction R01322. No gene is listed for this step.
Step 13: (3S)-Citryl-CoA <=> Oxaloacetate + Acetyl-CoA. Reaction R00354. No gene is listed for this step.

Methylcitrate cycle (module M00982, partly present)
Step 1: Oxaloacetate + Propanoyl-CoA <=> 2-Methylcitrate. 2-Methylcitrate + CoA <=> Propanoyl-CoA + Oxaloacetate + H2O (R00931, EC 2.3.3.5). Catalysed by 2-methylcitrate synthase: citZ (FFV09_18000).
Step 2: 2-Methylcitrate <=> 2-Methyl-trans-aconitate. Reaction R11263. No gene is listed for this step.
Step 3: 2-Methyl-trans-aconitate <=> (Z)-But-2-ene-1,2,3-tricarboxylate. Reaction R11264. No gene is listed for this step.
Step 4: (Z)-But-2-ene-1,2,3-tricarboxylate <=> (2S,3R)-3-Hydroxybutane-1,2,3-tricarboxylate. (2S,3R)-3-Hydroxybutane-1,2,3-tricarboxylate <=> (Z)-But-2-ene-1,2,3-tricarboxylate + H2O (R04425, EC 4.2.1.99). Catalysed by aconitate hydratase A / 2-methylisocitrate dehydratase: acnA.
Step 5: (2S,3R)-3-Hydroxybutane-1,2,3-tricarboxylate <=> Succinate. Reaction R00409. No gene is listed for this step.
Step 6: Succinate <=> Fumarate. Reaction R02164 (sdhA, sdhB, FFV09_06360), as in step 6 of module M00173.
Step 7: Fumarate <=> (S)-Malate. Reaction R01082 (fumC), as in step 5 of module M00173.
Step 8: (S)-Malate <=> Oxaloacetate. Reaction R00342 (mdh), as in step 2 of module M00168. Alternatively: (S)-Malate + Quinone <=> Oxaloacetate + Hydroquinone (R00361, EC 1.1.5.4). Catalysed by malate dehydrogenase (quinone): FFV09_10045.

Ectoine biosynthesis, aspartate => ectoine (module M00033, partly present)
Step 1: L-Aspartate <=> 4-Phospho-L-aspartate. ATP + L-Aspartate <=> ADP + 4-Phospho-L-aspartate (R00480, EC 2.7.2.4). Catalysed by aspartate kinase: FFV09_01260, dapG (FFV09_19840).
Step 2: 4-Phospho-L-aspartate <=> L-Aspartate 4-semialdehyde. L-Aspartate 4-semialdehyde + Orthophosphate + NADP+ <=> 4-Phospho-L-aspartate + NADPH + H+ (R02291, EC 1.2.1.11). Catalysed by aspartate-semialdehyde dehydrogenase: FFV09_19835.
Step 3: L-Aspartate 4-semialdehyde <=> L-2,4-Diaminobutanoate. L-Glutamate + L-Aspartate 4-semialdehyde <=> 2-Oxoglutarate + L-2,4-Diaminobutanoate (R06977, EC 2.6.1.76). Catalysed by diaminobutyrate-2-oxoglutarate transaminase: ectB (FFV09_00020).
Step 4: L-2,4-Diaminobutanoate <=> N(gamma)-Acetyldiaminobutyrate. Reaction R06978. No gene is listed for this step.
Step 5: N(gamma)-Acetyldiaminobutyrate <=> Ectoine. Reaction R06979. No gene is listed for this step.

Further reactions
Acetyl-CoA <=> Malonyl-CoA. ATP + Acetyl-CoA + HCO3- <=> ADP + Orthophosphate + Malonyl-CoA (R00742, EC 6.4.1.2). Catalysed by acetyl-CoA carboxylase, biotin carboxylase subunit: accC (FFV09_01250); acetyl-CoA carboxylase carboxyl transferase subunit alpha: FFV09_17980; acetyl-CoA carboxylase carboxyl transferase subunit beta: FFV09_17975; acetyl-CoA carboxylase biotin carboxyl carrier protein: accB (FFV09_01255).
Propenoyl-CoA <=> Propanoyl-CoA. Propanoyl-CoA + NADP+ <=> Propenoyl-CoA + NADPH + H+ (R00919, EC 1.3.1.-). Catalysed by acrylyl-CoA reductase (NADPH): FFV09_19960.
Catechol <=> 2-Hydroxymuconate semialdehyde. Catechol + Oxygen <=> 2-Hydroxymuconate semialdehyde (R00816, EC 1.13.11.2). Catalysed by catechol 2,3-dioxygenase: FFV09_19215.
Acetaldehyde <=> Acetyl-CoA. Acetaldehyde + CoA + NAD+ <=> Acetyl-CoA + NADH + H+ (R00228, EC 1.2.1.10). Catalysed by acetaldehyde dehydrogenase / alcohol dehydrogenase: adhE (FFV09_01340).
4-Methylcatechol <=> 2-Hydroxy-5-methyl-cis,cis-muconic semialdehyde. 4-Methylcatechol + Oxygen <=> 2-Hydroxy-5-methyl-cis,cis-muconic semialdehyde (R05295, EC 1.13.11.2). Catalysed by catechol 2,3-dioxygenase: FFV09_19215.
Oxaloacetate + Acetyl-CoA <=> Citrate. Citrate + CoA <=> Acetyl-CoA + H2O + Oxaloacetate (R00351, EC 2.3.3.5). Catalysed by 2-methylcitrate synthase: citZ.
Isocitrate <=> Oxalosuccinate. Isocitrate + NADP+ <=> Oxalosuccinate + NADPH + H+ (R01899, EC 1.1.1.42). Catalysed by isocitrate dehydrogenase: FFV09_18005.
Oxalosuccinate <=> 2-Oxoglutarate. Oxalosuccinate <=> 2-Oxoglutarate + CO2 (R00268, EC 1.1.1.42). Catalysed by isocitrate dehydrogenase: FFV09_18005.
2-Oxoglutarate <=> L-Glutamate. L-Glutamate + NADP+ + H2O <=> 2-Oxoglutarate + Ammonia + NADPH + H+ (R00248, EC 1.4.1.13, 1.4.1.4). Catalysed by glutamate dehydrogenase (NADP+): FFV09_04325; glutamate synthase (NADPH) large chain: gltB (FFV09_16615); glutamate synthase (NADPH) small chain: FFV09_22555.
5-Oxopentanoate <=> Glutarate. 5-Oxopentanoate + NAD+ + H2O <=> Glutarate + NADH + H+ (R02401, EC 1.2.1.20). Catalysed by succinate-semialdehyde dehydrogenase / glutarate-semialdehyde dehydrogenase: FFV09_23545.
Glycine <=> L-Serine. 5,10-Methylenetetrahydrofolate + Glycine + H2O <=> Tetrahydrofolate + L-Serine (R00945, EC 2.1.2.1). Catalysed by glycine hydroxymethyltransferase: FFV09_08540.
D-Glycerate <=> 2-Phospho-D-glycerate. D-Glycerate + ATP <=> 2-Phospho-D-glycerate + ADP (R08572, EC 2.7.1.165). Catalysed by glycerate 2-kinase: FFV09_09760.
2-Phospho-D-glycerate <=> Phosphoenolpyruvate. 2-Phospho-D-glycerate <=> Phosphoenolpyruvate + H2O (R00658, EC 4.2.1.11). Catalysed by enolase 1/2/3: FFV09_11430.
(3S)-3-Hydroxyadipyl-CoA <=> 3-Oxoadipyl-CoA. (3S)-3-Hydroxyadipyl-CoA + NAD+ <=> 3-Oxoadipyl-CoA + NADH + H+ (R06941, EC 1.1.1.157). Catalysed by 3-hydroxybutyryl-CoA dehydrogenase: FFV09_00555, FFV09_22200.
Acetate <=> Acetyl-CoA. ATP + Acetate + CoA <=> AMP + Diphosphate + Acetyl-CoA (R00235, EC 6.2.1.1). Catalysed by acetyl-CoA synthetase: FFV09_21025, acsA (FFV09_23560).
10-Formyltetrahydrofolate <=> 5,10-Methenyltetrahydrofolate. 5,10-Methenyltetrahydrofolate + H2O <=> 10-Formyltetrahydrofolate + H+ (R01655, EC 3.5.4.9). Catalysed by methylenetetrahydrofolate dehydrogenase (NADP+) / methenyltetrahydrofolate cyclohydrolase: folD (FFV09_01225).
5,10-Methenyltetrahydrofolate <=> 5,10-Methylenetetrahydrofolate. 5,10-Methylenetetrahydrofolate + NADP+ <=> 5,10-Methenyltetrahydrofolate + NADPH (R01220, EC 1.5.1.5). Catalysed by methylenetetrahydrofolate dehydrogenase (NADP+) / methenyltetrahydrofolate cyclohydrolase: folD.
5,10-Methylenetetrahydrofolate <=> 5-Methyltetrahydrofolate. 5-Methyltetrahydrofolate + NAD+ <=> 5,10-Methylenetetrahydrofolate + NADH + H+ (R07168, EC 1.5.1.54). Catalysed by methionine synthase / methylenetetrahydrofolate reductase (NADH): FFV09_23360.
(2R)-3-Sulfolactate <=> 3-Sulfopyruvate. (2R)-3-Sulfolactate + NAD+ <=> 3-Sulfopyruvate + NADH + H+ (R07136, EC 1.1.1.37). Catalysed by malate dehydrogenase: mdh.
L-Xylulose 5-phosphate <=> L-Ribulose 5-phosphate. L-Ribulose 5-phosphate <=> L-Xylulose 5-phosphate (R03244, EC 5.1.3.22). Catalysed by L-ribulose-5-phosphate 3-epimerase: FFV09_06710.
L-Ribulose 5-phosphate <=> D-Xylulose 5-phosphate (R05850, EC 5.1.3.4). Catalysed by L-ribulose-5-phosphate 4-epimerase: FFV09_10300.
3-Oxopropanoate <=> Acetyl-CoA. 3-Oxopropanoate + CoA + NAD+ <=> Acetyl-CoA + CO2 + NADH + H+ (R00705, EC 1.2.1.18, 1.2.1.27). Catalysed by malonate-semialdehyde dehydrogenase (acetylating) / methylmalonate-semialdehyde dehydrogenase: FFV09_05810.
3-Oxopropanoate <=> Acetyl-CoA. 3-Oxopropanoate + CoA + NADP+ <=> Acetyl-CoA + CO2 + NADPH + H+ (R00706, EC 1.2.1.18). Catalysed by malonate-semialdehyde dehydrogenase (acetylating) / methylmalonate-semialdehyde dehydrogenase: FFV09_05810.
Nitrate <=> Nitrite. Nitrate + Hydroquinone <=> Nitrite + Quinone + H2O (R09497, EC 1.7.5.1). Catalysed by nitrate reductase / nitrite oxidoreductase, alpha subunit: FFV09_21985; nitrate reductase / nitrite oxidoreductase, beta subunit: narH; nitrate reductase gamma subunit: narI.
Thiosulfate <=> Tetrathionate. 2 Thiosulfate + Decylubiquinone <=> Tetrathionate + Decylubiquinol (R07177, EC 1.8.5.2). Catalysed by thiosulfate dehydrogenase (quinone) large subunit: FFV09_09450.
Acetaldehyde <=> Acetate. Acetaldehyde + NAD+ + H2O <=> Acetate + NADH + H+ (R00710, EC 1.2.1.3). Catalysed by aldehyde dehydrogenase (NAD+): FFV09_04990, FFV09_16685, FFV09_21510.
Glycolaldehyde <=> Glycolate. Glycolaldehyde + NAD+ + H2O <=> Glycolate + NADH + H+ (R01333, EC 1.2.1.21). Catalysed by lactaldehyde dehydrogenase / glycolaldehyde dehydrogenase: aldA (FFV09_17775).
Pyruvate <=> Phosphoenolpyruvate. ATP + Pyruvate <=> ADP + Phosphoenolpyruvate (R00200, EC 2.7.1.40). Catalysed by pyruvate kinase: pyk (FFV09_12140), pyk (FFV09_17985).
Pyruvate <=> Acetyl-CoA. Pyruvate + CoA + NAD+ <=> Acetyl-CoA + CO2 + NADH + H+ (R00209, EC 1.2.1.104). Catalysed by pyruvate dehydrogenase E1 component subunit alpha: pdhA (FFV09_22585); pyruvate dehydrogenase E1 component subunit beta: FFV09_22580; dihydrolipoyl dehydrogenase: lpdA (FFV09_01080), lpdA (FFV09_22570); pyruvate dehydrogenase E2 component (dihydrolipoyllysine-residue acetyltransferase): FFV09_22575.
Pyruvate <=> Acetyl-CoA. Acetyl-CoA + Formate <=> CoA + Pyruvate (R00212, EC 2.3.1.54). Catalysed by formate C-acetyltransferase: pflB (FFV09_01335).
Succinate semialdehyde <=> Succinate. Succinate semialdehyde + NAD+ + H2O <=> Succinate + NADH + H+ (R00713, EC 1.2.1.16). Catalysed by succinate-semialdehyde dehydrogenase / glutarate-semialdehyde dehydrogenase: FFV09_23545.
